ecModel (SysBioChalmers/EnzymeConstrained_humanModels): Biopterin metabolism
Organism: Homo sapiens
65 reactions and 7 genes.

1. (No1) (HMR_4160No1)
   GTP [cytosol] + H2O [cytosol] + 0.0071225 prot_P30793 [extracellular] → 6-[(1S,2R)-1,2-dihydroxy-3-triphosphooxypropyl]-7,8-dihydropterin [cytosol] + formate [cytosol] + H+ [cytosol]
   Genes: GCH1

2. (No1) (HMR_4163No1)
   6-[(1S,2R)-1,2-dihydroxy-3-triphosphooxypropyl]-7,8-dihydropterin [cytosol] + 0.0086806 prot_Q03393 [extracellular] → 6-pyruvoyltetrahydropterin [cytosol] + triphosphate [cytosol]
   Genes: PTS

3. (No1) (HMR_4165No1)
   6-pyruvoyltetrahydropterin [cytosol] + 2 H+ [cytosol] + 2 NADPH [cytosol] + 0.00017253 prot_P35270 [extracellular] → 2 NADP+ [cytosol] + tetrahydrobiopterin [cytosol]
   Genes: SPR

4. L-Tryptophan, Tetrahydrobiopterin:Oxygen Oxidoreductase (5-Hydroxylating) (No1) (r0403No1)
   O2 [cytosol] + tetrahydrobiopterin [cytosol] + tryptophan [cytosol] + 4.1275e-05 prot_P17752 [extracellular] → 5-hydroxy-L-tryptophan [cytosol] + dihydrobiopterin [cytosol] + H2O [cytosol]
   Genes: TPH1

5. (No1) (HMR_4523No1)
   dihydrobiopterin [cytosol] + H+ [cytosol] + NADPH [cytosol] + 1.3889e-05 prot_P09417 [extracellular] → NADP+ [cytosol] + tetrahydrobiopterin [cytosol]
   Genes: QDPR

6. (reversible) (No1) (HMR_4165_REVNo1)
   2 NADP+ [cytosol] + tetrahydrobiopterin [cytosol] + 0.00017253 prot_P35270 [extracellular] → 6-pyruvoyltetrahydropterin [cytosol] + 2 H+ [cytosol] + 2 NADPH [cytosol]
   Genes: SPR

7. (No1) (HMR_4166No1)
   6-pyruvoyltetrahydropterin [cytosol] + H+ [cytosol] + NADPH [cytosol] + 0.00017253 prot_P35270 [extracellular] → 6-lactoyl-5,6,7,8-tetrahydropterin [cytosol] + NADP+ [cytosol]
   Genes: SPR

8. (No1) (HMR_4167No1)
   6-lactoyl-5,6,7,8-tetrahydropterin [cytosol] + H+ [cytosol] + NADPH [cytosol] + 0.00017253 prot_P35270 [extracellular] → NADP+ [cytosol] + tetrahydrobiopterin [cytosol]
   Genes: SPR

9. (reversible) (No1) (HMR_4523_REVNo1)
   NADP+ [cytosol] + tetrahydrobiopterin [cytosol] + 1.3889e-06 prot_P09417 [extracellular] → dihydrobiopterin [cytosol] + H+ [cytosol] + NADPH [cytosol]
   Genes: QDPR

10. (reversible) (No1) (HMR_4817_REVNo1)
   6-[(1S,2R)-1,2-dihydroxy-3-triphosphooxypropyl]-7,8-dihydropterin [cytosol] + H2O [cytosol] + 0.0071225 prot_P30793 [extracellular] → 2,5-diamino-6-(5-triphosphoryl-3,4-trihydroxy-2-oxopentyl)-amino-4-oxopyrimidine [cytosol]
   Genes: GCH1

11. (No1) (HMR_4817No1)
   2,5-diamino-6-(5-triphosphoryl-3,4-trihydroxy-2-oxopentyl)-amino-4-oxopyrimidine [cytosol] + 0.0071225 prot_P30793 [extracellular] → 6-[(1S,2R)-1,2-dihydroxy-3-triphosphooxypropyl]-7,8-dihydropterin [cytosol] + H2O [cytosol]
   Genes: GCH1

12. (No1) (HMR_4835No1)
   2,5-diamino-6-(5-triphosphoryl-3,4-trihydroxy-2-oxopentyl)-amino-4-oxopyrimidine [cytosol] + 0.0071225 prot_P30793 [extracellular] → 2,5-diaminopyrimidine nucleoside triphosphate [cytosol]
   Genes: GCH1

13. (No1) (HMR_4833No1)
   2,5-diaminopyrimidine nucleoside triphosphate [cytosol] + formate [cytosol] + H+ [cytosol] + 0.0071225 prot_P30793 [extracellular] → formamidopyrimidine nucleoside triphosphate [cytosol] + H2O [cytosol]
   Genes: GCH1

14. (reversible) (No1) (HMR_4833_REVNo1)
   formamidopyrimidine nucleoside triphosphate [cytosol] + H2O [cytosol] + 0.0071225 prot_P30793 [extracellular] → 2,5-diaminopyrimidine nucleoside triphosphate [cytosol] + formate [cytosol] + H+ [cytosol]
   Genes: GCH1

15. (reversible) (No1) (HMR_4835_REVNo1)
   2,5-diaminopyrimidine nucleoside triphosphate [cytosol] + 0.0071225 prot_P30793 [extracellular] → 2,5-diamino-6-(5-triphosphoryl-3,4-trihydroxy-2-oxopentyl)-amino-4-oxopyrimidine [cytosol]
   Genes: GCH1

16. (No1) (HMR_4162No1)
   GTP [nucleus] + H2O [nucleus] + 0.0071225 prot_P30793 [extracellular] → 6-[(1S,2R)-1,2-dihydroxy-3-triphosphooxypropyl]-7,8-dihydropterin [nucleus] + formate [nucleus] + H+ [nucleus]
   Genes: GCH1

17. (No1) (HMR_8738No1)
   6-[(1S,2R)-1,2-dihydroxy-3-triphosphooxypropyl]-7,8-dihydropterin [nucleus] + 0.0086806 prot_Q03393 [extracellular] → 6-pyruvoyltetrahydropterin [nucleus] + triphosphate [nucleus]
   Genes: PTS

18. (No1) (HMR_8739No1)
   6-pyruvoyltetrahydropterin [nucleus] + 2 H+ [nucleus] + 2 NADPH [nucleus] + 0.00017253 prot_P35270 [extracellular] → 2 NADP+ [nucleus] + tetrahydrobiopterin [nucleus]
   Genes: SPR

19. (reversible) (No1) (HMR_4818_REVNo1)
   6-[(1S,2R)-1,2-dihydroxy-3-triphosphooxypropyl]-7,8-dihydropterin [nucleus] + H2O [nucleus] + 0.0071225 prot_P30793 [extracellular] → 2,5-diamino-6-(5-triphosphoryl-3,4-trihydroxy-2-oxopentyl)-amino-4-oxopyrimidine [nucleus]
   Genes: GCH1

20. (No1) (HMR_4818No1)
   2,5-diamino-6-(5-triphosphoryl-3,4-trihydroxy-2-oxopentyl)-amino-4-oxopyrimidine [nucleus] + 0.0071225 prot_P30793 [extracellular] → 6-[(1S,2R)-1,2-dihydroxy-3-triphosphooxypropyl]-7,8-dihydropterin [nucleus] + H2O [nucleus]
   Genes: GCH1

21. (No1) (HMR_4836No1)
   2,5-diamino-6-(5-triphosphoryl-3,4-trihydroxy-2-oxopentyl)-amino-4-oxopyrimidine [nucleus] + 0.0071225 prot_P30793 [extracellular] → 2,5-diaminopyrimidine nucleoside triphosphate [nucleus]
   Genes: GCH1

22. (No1) (HMR_4834No1)
   2,5-diaminopyrimidine nucleoside triphosphate [nucleus] + formate [nucleus] + H+ [nucleus] + 0.0071225 prot_P30793 [extracellular] → formamidopyrimidine nucleoside triphosphate [nucleus] + H2O [nucleus]
   Genes: GCH1

23. (reversible) (No1) (HMR_4834_REVNo1)
   formamidopyrimidine nucleoside triphosphate [nucleus] + H2O [nucleus] + 0.0071225 prot_P30793 [extracellular] → 2,5-diaminopyrimidine nucleoside triphosphate [nucleus] + formate [nucleus] + H+ [nucleus]
   Genes: GCH1

24. (reversible) (No1) (HMR_4836_REVNo1)
   2,5-diaminopyrimidine nucleoside triphosphate [nucleus] + 0.0071225 prot_P30793 [extracellular] → 2,5-diamino-6-(5-triphosphoryl-3,4-trihydroxy-2-oxopentyl)-amino-4-oxopyrimidine [nucleus]
   Genes: GCH1

25. (No1) (HMR_4169No1)
   GTP [cytosol] + H2O [cytosol] + 0.0071225 prot_P30793 [extracellular] → formamidopyrimidine nucleoside triphosphate [cytosol]
   Genes: GCH1

26. (No1) (HMR_4170No1)
   GTP [nucleus] + H2O [nucleus] + 0.0071225 prot_P30793 [extracellular] → formamidopyrimidine nucleoside triphosphate [nucleus]
   Genes: GCH1

27. (arm) (arm_HMR_4539)
   4alpha-hydroxytetrahydrobiopterin → pmet_HMR_4539  (cytosol)
   Genes: PCBD2 or PCBD1

28. (No1) (HMR_4539No1)
   pmet_HMR_4539 [cytosol] + 1.1574e-05 prot_Q9H0N5 [extracellular] → H2O [cytosol] + O2-4a-cyclic-tetrahydrobiopterin [cytosol]
   Genes: PCBD2

29. (arm) (arm_HMR_4541)
   O2-4a-cyclic-tetrahydrobiopterin → pmet_HMR_4541  (cytosol)
   Genes: PCBD2 or PCBD1

30. (No1) (HMR_4541No1)
   1.1574e-05 prot_Q9H0N5 [extracellular] + pmet_HMR_4541 [cytosol] → quinonoid dihydrobiopterin [cytosol]
   Genes: PCBD2

31. (reversible) (arm) (arm_HMR_4541_REV)
   quinonoid dihydrobiopterin → pmet_HMR_4541_REV  (cytosol)
   Genes: PCBD2 or PCBD1

32. (reversible) (No1) (HMR_4541_REVNo1)
   1.1574e-05 prot_Q9H0N5 [extracellular] + pmet_HMR_4541_REV [cytosol] → O2-4a-cyclic-tetrahydrobiopterin [cytosol]
   Genes: PCBD2

33. (reversible) (arm) (arm_HMR_4539_REV)
   H2O + O2-4a-cyclic-tetrahydrobiopterin → pmet_HMR_4539_REV  (cytosol)
   Genes: PCBD2 or PCBD1

34. (reversible) (No1) (HMR_4539_REVNo1)
   1.1574e-05 prot_Q9H0N5 [extracellular] + pmet_HMR_4539_REV [cytosol] → 4alpha-hydroxytetrahydrobiopterin [cytosol]
   Genes: PCBD2

35. (arm) (arm_HMR_4543)
   4alpha-hydroxytetrahydrobiopterin → pmet_HMR_4543  (cytosol)
   Genes: PCBD2 or PCBD1

36. (No1) (HMR_4543No1)
   1.1574e-05 prot_Q9H0N5 [extracellular] + pmet_HMR_4543 [cytosol] → H2O [cytosol] + quinonoid dihydrobiopterin [cytosol]
   Genes: PCBD2

37. (reversible) (arm) (arm_HMR_4543_REV)
   H2O + quinonoid dihydrobiopterin → pmet_HMR_4543_REV  (cytosol)
   Genes: PCBD2 or PCBD1

38. (reversible) (No1) (HMR_4543_REVNo1)
   1.1574e-05 prot_Q9H0N5 [extracellular] + pmet_HMR_4543_REV [cytosol] → 4alpha-hydroxytetrahydrobiopterin [cytosol]
   Genes: PCBD2

39. (arm) (arm_HMR_8538)
   4alpha-hydroxytetrahydrobiopterin → pmet_HMR_8538  (cytosol)
   Genes: PCBD2 or PCBD1

40. (No1) (HMR_8538No1)
   1.1574e-05 prot_Q9H0N5 [extracellular] + pmet_HMR_8538 [cytosol] → dihydrobiopterin [cytosol] + H2O [cytosol]
   Genes: PCBD2

41. (No2) (HMR_8538No2)
   1.1574e-05 prot_P61457 [extracellular] + pmet_HMR_8538 [cytosol] → dihydrobiopterin [cytosol] + H2O [cytosol]
   Genes: PCBD1

42. (reversible) (No2) (HMR_4543_REVNo2)
   1.1574e-05 prot_P61457 [extracellular] + pmet_HMR_4543_REV [cytosol] → 4alpha-hydroxytetrahydrobiopterin [cytosol]
   Genes: PCBD1

43. (No2) (HMR_4543No2)
   1.1574e-05 prot_P61457 [extracellular] + pmet_HMR_4543 [cytosol] → H2O [cytosol] + quinonoid dihydrobiopterin [cytosol]
   Genes: PCBD1

44. (reversible) (No2) (HMR_4539_REVNo2)
   1.1574e-05 prot_P61457 [extracellular] + pmet_HMR_4539_REV [cytosol] → 4alpha-hydroxytetrahydrobiopterin [cytosol]
   Genes: PCBD1

45. (reversible) (No2) (HMR_4541_REVNo2)
   1.1574e-05 prot_P61457 [extracellular] + pmet_HMR_4541_REV [cytosol] → O2-4a-cyclic-tetrahydrobiopterin [cytosol]
   Genes: PCBD1

46. (No2) (HMR_4541No2)
   1.1574e-05 prot_P61457 [extracellular] + pmet_HMR_4541 [cytosol] → quinonoid dihydrobiopterin [cytosol]
   Genes: PCBD1

47. (No2) (HMR_4539No2)
   pmet_HMR_4539 [cytosol] + 1.1574e-05 prot_P61457 [extracellular] → H2O [cytosol] + O2-4a-cyclic-tetrahydrobiopterin [cytosol]
   Genes: PCBD1

48. (arm) (arm_HMR_4540)
   4alpha-hydroxytetrahydrobiopterin → pmet_HMR_4540  (nucleus)
   Genes: PCBD2 or PCBD1

49. (No1) (HMR_4540No1)
   1.1574e-05 prot_Q9H0N5 [extracellular] + pmet_HMR_4540 [nucleus] → H2O [nucleus] + O2-4a-cyclic-tetrahydrobiopterin [nucleus]
   Genes: PCBD2

50. (arm) (arm_HMR_4542)
   O2-4a-cyclic-tetrahydrobiopterin → pmet_HMR_4542  (nucleus)
   Genes: PCBD2 or PCBD1

51. (No1) (HMR_4542No1)
   1.1574e-05 prot_Q9H0N5 [extracellular] + pmet_HMR_4542 [nucleus] → quinonoid dihydrobiopterin [nucleus]
   Genes: PCBD2

52. (reversible) (arm) (arm_HMR_4542_REV)
   quinonoid dihydrobiopterin → pmet_HMR_4542_REV  (nucleus)
   Genes: PCBD2 or PCBD1

53. (reversible) (No1) (HMR_4542_REVNo1)
   1.1574e-05 prot_Q9H0N5 [extracellular] + pmet_HMR_4542_REV [nucleus] → O2-4a-cyclic-tetrahydrobiopterin [nucleus]
   Genes: PCBD2

54. (reversible) (arm) (arm_HMR_4540_REV)
   H2O + O2-4a-cyclic-tetrahydrobiopterin → pmet_HMR_4540_REV  (nucleus)
   Genes: PCBD2 or PCBD1

55. (reversible) (No1) (HMR_4540_REVNo1)
   1.1574e-05 prot_Q9H0N5 [extracellular] + pmet_HMR_4540_REV [nucleus] → 4alpha-hydroxytetrahydrobiopterin [nucleus]
   Genes: PCBD2

56. (arm) (arm_HMR_4544)
   4alpha-hydroxytetrahydrobiopterin → pmet_HMR_4544  (nucleus)
   Genes: PCBD2 or PCBD1

57. (No1) (HMR_4544No1)
   1.1574e-05 prot_Q9H0N5 [extracellular] + pmet_HMR_4544 [nucleus] → H2O [nucleus] + quinonoid dihydrobiopterin [nucleus]
   Genes: PCBD2

58. (reversible) (arm) (arm_HMR_4544_REV)
   H2O + quinonoid dihydrobiopterin → pmet_HMR_4544_REV  (nucleus)
   Genes: PCBD2 or PCBD1

59. (reversible) (No1) (HMR_4544_REVNo1)
   1.1574e-05 prot_Q9H0N5 [extracellular] + pmet_HMR_4544_REV [nucleus] → 4alpha-hydroxytetrahydrobiopterin [nucleus]
   Genes: PCBD2

60. (reversible) (No2) (HMR_4544_REVNo2)
   1.1574e-05 prot_P61457 [extracellular] + pmet_HMR_4544_REV [nucleus] → 4alpha-hydroxytetrahydrobiopterin [nucleus]
   Genes: PCBD1

61. (No2) (HMR_4544No2)
   1.1574e-05 prot_P61457 [extracellular] + pmet_HMR_4544 [nucleus] → H2O [nucleus] + quinonoid dihydrobiopterin [nucleus]
   Genes: PCBD1

62. (reversible) (No2) (HMR_4540_REVNo2)
   1.1574e-05 prot_P61457 [extracellular] + pmet_HMR_4540_REV [nucleus] → 4alpha-hydroxytetrahydrobiopterin [nucleus]
   Genes: PCBD1

63. (reversible) (No2) (HMR_4542_REVNo2)
   1.1574e-05 prot_P61457 [extracellular] + pmet_HMR_4542_REV [nucleus] → O2-4a-cyclic-tetrahydrobiopterin [nucleus]
   Genes: PCBD1

64. (No2) (HMR_4542No2)
   1.1574e-05 prot_P61457 [extracellular] + pmet_HMR_4542 [nucleus] → quinonoid dihydrobiopterin [nucleus]
   Genes: PCBD1

65. (No2) (HMR_4540No2)
   1.1574e-05 prot_P61457 [extracellular] + pmet_HMR_4540 [nucleus] → H2O [nucleus] + O2-4a-cyclic-tetrahydrobiopterin [nucleus]
   Genes: PCBD1

Genes: GCH1, PTS, SPR, QDPR, PCBD2, PCBD1, TPH1